gapfilled_cpd15533_c0 (C-CoMP-STC/GEM-mit1002): superpathway of chorismate metabolism
Organism: an organism or community that the file does not name
3 reactions and 5 genes.
The model file names no subsystems; reactions are grouped by the subsystem or pathway that their identifiers have in BiGG, VMH, KEGG or MetaCyc, so a group may be only a fragment of its pathway.

- S-Adenosyl-L-methionine + 2-Octaprenyl-3-methyl-5-hydroxy-6-methoxy-1,4-benzoquinol ⇌ S-Adenosyl-homocysteine + H+ + Ubiquinol-8 in the cytosol. 5-demethylubiquinone-8 methyltransferase (EC 2.1.1.64), encoded by 3656 or 2109.
- S-Adenosyl-L-methionine + 2-Octaprenyl-6-methoxy-1,4-benzoquinol ⇌ S-Adenosyl-homocysteine + H+ + 2-Octaprenyl3-methyl-6-methoxy- 1,4-benzoquinol in the cytosol. 2-Octaprenyl-6-methoxy-benzoquinol methylase (EC 2.1.1.201), encoded by 3512.
- H2O + GTP → Formate + H+ + 7,8-Dihydroneopterin 3'-triphosphate in the cytosol. GTP 7,8-8,9-dihydrolase (EC 3.5.4.16), encoded by 3740 or 3636.

Genes: 3656, 2109, 3740, 3636, 3512